Cardiolipin Biosynthesis CL(16:0/18:1(9Z)/22:5(7Z,10Z,13Z,16Z,19Z)/20:5(5Z,8Z,11Z,14Z,17Z)) (SMP0280675)

Organism: Mus musculus
Category: Metabolite Pathway / Metabolic

Description
Cardiolipin (CL) is an important component of the inner mitochondrial membrane where it constitutes about 20% of the total lipid composition. It is essential for the optimal function of numerous enzymes that are involved in mitochondrial energy metabolism (Wikipedia). Cardiolipin biosynthesis occurs mainly in the mitochondria, but there also exists an alternative synthesis route for CDP-diacylglycerol that takes place in the endoplasmic reticulum. This second route may supplement this pathway. All membrane-localized enzymes are coloured dark green in the image. First, dihydroxyacetone phosphate (or glycerone phosphate) from glycolysis is used by the cytosolic enzyme glycerol-3-phosphate dehydrogenase [NAD(+)] to synthesize sn-glycerol 3-phosphate. Second, the mitochondrial outer membrane enzyme glycerol-3-phosphate acyltransferase esterifies an acyl-group to the sn-1 position of sn-glycerol 3-phosphate to form 1-acyl-sn-glycerol 3-phosphate (lysophosphatidic acid or LPA). Third, the enzyme 1-acyl-sn-glycerol-3-phosphate acyltransferase converts LPA into phosphatidic acid (PA or 1,2-diacyl-sn-glycerol 3-phosphate) by esterifying an acyl-group to the sn-2 position of the glycerol backbone. PA is then transferred to the inner mitochondrial membrane to continue cardiolipin synthesis. Fourth, magnesium-dependent phosphatidate cytidylyltransferase catalyzes the conversion of PA into CDP-diacylglycerol. Fifth, CDP-diacylglycerol--glycerol-3-phosphate 3-phosphatidyltransferase synthesizes phosphatidylglycerophosphate (PGP). Sixth, phosphatidylglycerophosphatase and protein-tyrosine phosphatase dephosphorylates PGP to form phosphatidylglycerol (PG). Last, cardiolipin synthase catalyzes the synthesis of cardiolipin by transferring a phosphatidyl group from a second CDP-diacylglycerol to PG. It requires a divalent metal cation cofactor.

Reactions among these elements
1. Dihydroxyacetone phosphate + NADH => Glycerol 3-phosphate + NAD; catalysed by Glycerol-3-phosphate dehydrogenase [NAD(+)], cytoplasmic (Gpd1)
2. LysoPA(16:0/0:0) + Oleoyl-CoA => PA(16:0/18:1(9Z)) + Coenzyme A; catalysed by 1-Acyl-sn-glycerol-3-phosphate acyltransferase epsilon (Agpat5)
3. Cytidine triphosphate + PA(16:0/18:1(9Z)) => Pyrophosphate + CDP-DG(16:0/18:1(9Z)); catalysed by Phosphatidate cytidylyltransferase 2 (Cds2)
4. CDP-DG(16:0/18:1(9Z)) + Glycerol 3-phosphate => PGP(16:0/18:1(9Z)) + Cytidine monophosphate; catalysed by CDP-diacylglycerol--glycerol-3-phosphate 3-phosphatidyltransferase, mitochondrial (Pgs1)

Proteins
Glycerol-3-phosphate dehydrogenase [NAD(+)], cytoplasmic (Gpd1, P13707); Glycerol-3-phosphate dehydrogenase [NAD(+)], cytoplasmic (Gpd1, Q5DTS5); 1-Acyl-sn-glycerol-3-phosphate acyltransferase epsilon (Agpat5, Q9D1E8); 1-acyl-sn-glycerol-3-phosphate acyltransferase epsilon (Agpat5, Q8CGN6); Phosphatidate cytidylyltransferase 2 (Cds2, Q99L43); Phosphatidate cytidylyltransferase 2 (Cds2, Q6NSU1); CDP-diacylglycerol--glycerol-3-phosphate 3-phosphatidyltransferase, mitochondrial (Pgs1, Q8BHF7); CDP-diacylglycerol--glycerol-3-phosphate 3-phosphatidyltransferase, mitochondrial (Pgs1, Q8R4R7); Phosphatidylglycerophosphatase and protein-tyrosine phosphatase 1 (Ptpmt1, Q66GT5); Phosphatidylglycerophosphatase and protein-tyrosine phosphatase 1 (Ptpmt1, Q9D622); Glycerol-3-phosphate acyltransferase; Cardiolipin synthase

Genes in the diagram
Gpam, Crls1

Metabolites
CDP-DG(16:0/18:1(9Z)); Coenzyme A; Cytidine monophosphate; Cytidine triphosphate; Dihydroxyacetone phosphate; Glycerol 3-phosphate; Hydrogen Ion; LysoPA(16:0/0:0); NAD; NADH; Oleoyl-CoA; PA(16:0/18:1(9Z)); PG(16:0/16:0); PGP(16:0/18:1(9Z)); Phosphate; Pyrophosphate; Water

References
PMID 3027100, PMID 3755721, PMID 3015943, PMID 1721057, PMID 16682971, PMID 16141072